Sphingomonas_sp__MAG_01__testmultiplegenomes_RAST_fbamodel_SEED_model (TheMEMOLab/SalmonMicrobialGenomeAtlas_SMGA): Carotenoid biosynthesis
Organism: Sphingomonas sp.
4 reactions and 2 genes.
The model file names no subsystems; reactions are grouped by the subsystem or pathway that their identifiers have in BiGG, VMH, KEGG or MetaCyc, so a group may be only a fragment of its pathway.

1. Geranylgeranyl diphosphate geranylgeranyl diphosphate geranylgeranyltransferase (rxn01489_c0), EC 2.5.1.32, 2.5.1.99
   2 Geranylgeranyl diphosphate -> PPi + H+ + Prephytoene diphosphate  (cytosol_0)
   Genes: Sphingomonas_sp._MAG_01__testmultiplegenomes.RAST.CDS.1242

2. prephytoene diphosphate geranylgeranyl diphosphate geranylgeranyltransferase (rxn02945_c0), EC 2.5.1.32
   Prephytoene diphosphate -> PPi + H+ + 15-cis-Phytoene  (cytosol_0)
   Genes: Sphingomonas_sp._MAG_01__testmultiplegenomes.RAST.CDS.1242

3. prephytoene diphosphate geranylgeranyl diphosphate geranylgeranyltransferase (rxn05031_c0), EC 2.5.1.32
   Prephytoene diphosphate -> PPi + H+ + Phytoene  (cytosol_0)
   Genes: Sphingomonas_sp._MAG_01__testmultiplegenomes.RAST.CDS.1242

4. carotenoid beta end group lyase decyclizing (rxn03646_c0), EC 5.5.1.19
   Lycopene <-> gamma-Carotene  (cytosol_0)
   Genes: Sphingomonas_sp._MAG_01__testmultiplegenomes.RAST.CDS.2366